lane122s000517_bin.2.s (franciscozorrilla/soil_auxo): Glycine and Serine Metabolism
Organism: an organism or community that the file does not name
11 reactions and 12 genes.
The model file names no subsystems; reactions are grouped by the subsystem or pathway that their identifiers have in BiGG, VMH, KEGG or MetaCyc, so a group may be only a fragment of its pathway.

1. D-serine dehydrogenase
   NADP+ + D-Serine ⇌ 2-Aminomalonate semialdehyde + H+ + NADPH  (cytosol)
   Genes: NODE_2_length_1032879_cov_67_235151_371

2. L-serine dehydrogenase, EC 1.1.1.276
   NADP+ + L-Serine ⇌ 2-Aminomalonate semialdehyde + H+ + NADPH  (cytosol)
   Genes: NODE_1_length_1116566_cov_69_660755_14 or NODE_2_length_1032879_cov_67_235151_371

3. Glycerate kinase, EC 2.7.1.165, 2.7.1.31
   ATP + (R)-Glycerate → D-Glycerate 2-phosphate + ADP + H+  (cytosol)
   Genes: NODE_2_length_1032879_cov_67_235151_338

4. Phosphoglycerate dehydrogenase, EC 1.1.1.95
   3-Phospho-D-glycerate + NAD+ → 3-Phosphohydroxypyruvate + H+ + NADH  (cytosol)
   Genes: NODE_3_length_535784_cov_72_801100_528

5. Phosphoserine transaminase, EC 2.6.1.52
   3-Phosphohydroxypyruvate + L-Glutamate → 2-Oxoglutarate + O-Phospho-L-serine  (cytosol)
   Genes: NODE_3_length_535784_cov_72_801100_527

6. Phosphoserine phosphatase (L-serine), EC 3.1.3.3
   H2O + O-Phospho-L-serine → Phosphate + L-Serine  (cytosol)
   Genes: NODE_1_length_1116566_cov_69_660755_160

7. Glycine hydroxymethyltransferase, reversible, EC 2.1.2.1
   L-Serine + 5,6,7,8-Tetrahydrofolate ⇌ Glycine + H2O + 5,10-Methylenetetrahydrofolate  (cytosol)
   Genes: NODE_2_length_1032879_cov_67_235151_987

8. Glycine C-acetyltransferase, EC 2.3.1.29, 2.3.1.37
   Acetyl-CoA + Glycine ⇌ L-2-Amino-3-oxobutanoate + CoA  (cytosol)
   Genes: NODE_4_length_341455_cov_71_317065_27

9. L-serine deaminase, EC 4.3.1.15, 4.3.1.17, 4.3.1.19
   L-Serine → Ammonium + Pyruvate  (cytosol)
   Genes: NODE_6_length_251609_cov_69_498104_161 or NODE_8_length_245244_cov_72_634833_230

10. Sarcosine oxidase, EC 1.5.3.1
   H2O + O2 + Sarcosine → Formaldehyde + Glycine + Hydrogen peroxide  (cytosol)
   Genes: NODE_11_length_168147_cov_65_970560_159

11. L-threonine dehydrogenase, EC 1.1.1.103
   NAD+ + L-Threonine → L-2-Amino-3-oxobutanoate + H+ + NADH  (cytosol)
   Genes: NODE_4_length_341455_cov_71_317065_28